# Biosynthesis of secondary metabolites - Lycorma delicatula (spotted lanternfly) (part 2 of 2)
KEGG pathway lda01110
Organism: Lycorma delicatula (spotted lanternfly) (Eukaryotes > Animals > Insects > other Insecta)
Derived from the reference map by orthology, which does not show that the pathway is active here.
Only part of this genome's gene assignments is listed here.

Further reactions
ADP <=> ATP. ATP + NDP <=> ADP + Nucleoside triphosphate (R00331, EC 2.7.4.6). Catalysed by nucleoside-diphosphate kinase: 142317375, nmdyn-D7 (142318299), awd (142329363).
L-Ornithine <=> L-Glutamate 5-semialdehyde. L-Ornithine + 2-Oxoglutarate <=> L-Glutamate 5-semialdehyde + L-Glutamate (R00667, EC 2.6.1.13). Catalysed by ornithine--oxo-acid transaminase: Oat (142324893), 142324894.
L-Glutamate 5-semialdehyde <=> L-Glutamyl 5-phosphate. L-Glutamate 5-semialdehyde + Orthophosphate + NADP+ <=> L-Glutamyl 5-phosphate + NADPH + H+ (R03313, EC 1.2.1.41). Catalysed by delta-1-pyrroline-5-carboxylate synthetase: P5CS.
L-Ornithine <=> Putrescine. L-Ornithine <=> Putrescine + CO2 (R00670, EC 4.1.1.17). Catalysed by ornithine decarboxylase: 142325256.
S-Adenosylmethioninamine + Putrescine <=> Spermidine. S-Adenosylmethioninamine + Putrescine <=> 5'-Methylthioadenosine + Spermidine (R01920, EC 2.5.1.16). Catalysed by spermidine synthase: SpdS (142334361).
sn-Glycerol 3-phosphate <=> Glycerone phosphate. sn-Glycerol 3-phosphate + NAD+ <=> Glycerone phosphate + NADH + H+ (R00842, EC 1.1.1.8). Catalysed by glycerol-3-phosphate dehydrogenase (NAD+): Gpdh1 (142329709).
sn-Glycerol 3-phosphate <=> Glycerone phosphate. sn-Glycerol 3-phosphate + FAD <=> Glycerone phosphate + FADH2 (R00848, EC 1.1.5.3). Catalysed by glycerol-3-phosphate dehydrogenase: Gpo1 (142319414).
sn-Glycerol 3-phosphate <=> 1-Acyl-sn-glycerol 3-phosphate. sn-Glycerol 3-phosphate + Acyl-CoA <=> 1-Acyl-sn-glycerol 3-phosphate + CoA (R00851, EC 2.3.1.15). Catalysed by glycerol-3-phosphate O-acyltransferase 1/2: mino (142334241).
D-Ribulose 5-phosphate <=> D-Xylulose 5-phosphate (R01529, EC 5.1.3.1). Catalysed by ribulose-phosphate 3-epimerase: Rpe (142330219).
3,4-Dihydroxy-5-polyprenylbenzoate <=> 3-Methoxy-4-hydroxy-5-polyprenylbenzoate. 3,4-Dihydroxy-5-polyprenylbenzoate + S-Adenosyl-L-methionine <=> 3-Methoxy-4-hydroxy-5-polyprenylbenzoate + S-Adenosyl-L-homocysteine (R08771, EC 2.1.1.114). Catalysed by polyprenyldihydroxybenzoate methyltransferase / 3-demethylubiquinol 3-O-methyltransferase: Coq3 (142327966).
3-Methoxy-4-hydroxy-5-polyprenylbenzoate <=> 2-Polyprenyl-6-methoxyphenol. 3-Methoxy-4-hydroxy-5-polyprenylbenzoate <=> 2-Polyprenyl-6-methoxyphenol + CO2 (R08772, EC 4.1.1.130). Catalysed by 4-hydroxy-3-methoxy-5-polyprenylbenzoate decarboxylase: Coq4 (142324935).
2-Polyprenyl-6-methoxy-1,4-benzoquinone <=> 2-Polyprenyl-3-methyl-6-methoxy-1,4-benzoquinone. 2-Polyprenyl-6-methoxy-1,4-benzoquinone + S-Adenosyl-L-methionine <=> 2-Polyprenyl-3-methyl-6-methoxy-1,4-benzoquinone + S-Adenosyl-L-homocysteine (R08774). Catalysed by 2-methoxy-6-polyprenyl-1,4-benzoquinol methylase: Coq5.
2-Polyprenyl-3-methyl-5-hydroxy-6-methoxy-1,4-benzoquinone <=> Ubiquinone. 2-Polyprenyl-3-methyl-5-hydroxy-6-methoxy-1,4-benzoquinone + S-Adenosyl-L-methionine <=> Ubiquinone + S-Adenosyl-L-homocysteine (R08781, EC 2.1.1.64). Catalysed by polyprenyldihydroxybenzoate methyltransferase / 3-demethylubiquinol 3-O-methyltransferase: Coq3.
2-Polyprenyl-3-methyl-6-methoxy-1,4-benzoquinone <=> 2-Polyprenyl-3-methyl-5-hydroxy-6-methoxy-1,4-benzoquinone. 2-Polyprenyl-3-methyl-6-methoxy-1,4-benzoquinone + NADH + Oxygen <=> 2-Polyprenyl-3-methyl-5-hydroxy-6-methoxy-1,4-benzoquinone + NAD+ + H2O (R13408, EC 1.14.13.253). Catalysed by 3-demethoxyubiquinone 3-hydroxylase (NADH): Coq7 (142322023).
D-Fructose 6-phosphate <=> D-Fructose 1,6-bisphosphate. ATP + D-Fructose 6-phosphate <=> ADP + D-Fructose 1,6-bisphosphate (R00756, EC 2.7.1.11). Catalysed by 6-phosphofructokinase 1: Pfk (142317966).
D-Fructose 1,6-bisphosphate <=> Glycerone phosphate + D-Glyceraldehyde 3-phosphate (R01068, EC 4.1.2.13). Catalysed by fructose-bisphosphate aldolase, class I: Ald1 (142323068), 142327567.
D-Glyceraldehyde 3-phosphate <=> Glycerone phosphate (R01015, EC 5.3.1.1). Catalysed by triosephosphate isomerase (TIM): Tpi (142318946).
D-Glyceraldehyde 3-phosphate <=> 3-Phospho-D-glyceroyl phosphate. D-Glyceraldehyde 3-phosphate + Orthophosphate + NAD+ <=> 3-Phospho-D-glyceroyl phosphate + NADH + H+ (R01061, EC 1.2.1.12). Catalysed by glyceraldehyde 3-phosphate dehydrogenase (phosphorylating): 142321097.
D-Glyceraldehyde 3-phosphate + D-Fructose 6-phosphate <=> D-Erythrose 4-phosphate + D-Xylulose 5-phosphate. D-Fructose 6-phosphate + D-Glyceraldehyde 3-phosphate <=> D-Erythrose 4-phosphate + D-Xylulose 5-phosphate (R01067, EC 2.2.1.1). Catalysed by transketolase: 142329559.
D-Glyceraldehyde 3-phosphate + Sedoheptulose 7-phosphate <=> D-Xylulose 5-phosphate + D-Ribose 5-phosphate. Sedoheptulose 7-phosphate + D-Glyceraldehyde 3-phosphate <=> D-Ribose 5-phosphate + D-Xylulose 5-phosphate (R01641, EC 2.2.1.1). Catalysed by transketolase: 142329559.
D-Ribose 5-phosphate <=> 5-Phospho-alpha-D-ribose 1-diphosphate. ATP + D-Ribose 5-phosphate <=> AMP + 5-Phospho-alpha-D-ribose 1-diphosphate (R01049, EC 2.7.6.1). Catalysed by ribose-phosphate pyrophosphokinase: Prps (142328792).
D-Ribose 5-phosphate <=> D-Ribulose 5-phosphate (R01056, EC 5.3.1.6). Catalysed by ribose 5-phosphate isomerase A: Rpi (142324873).
D-Glyceraldehyde 3-phosphate + Sedoheptulose 7-phosphate <=> D-Erythrose 4-phosphate + D-Fructose 6-phosphate. Sedoheptulose 7-phosphate + D-Glyceraldehyde 3-phosphate <=> D-Erythrose 4-phosphate + D-Fructose 6-phosphate (R08575, EC 2.2.1.2). Catalysed by transaldolase: Taldo (142332096).
D-Fructose 6-phosphate <=> D-Fructose 1,6-bisphosphate. D-Fructose 1,6-bisphosphate + H2O <=> D-Fructose 6-phosphate + Orthophosphate (R00762, EC 3.1.3.11). Catalysed by fructose-1,6-bisphosphatase I: fbp (142326464).
L-2-Aminoadipate <=> 2-Oxoadipate. L-2-Aminoadipate + 2-Oxoglutarate <=> 2-Oxoadipate + L-Glutamate (R01939, EC 2.6.1.39). Catalysed by kynurenine/2-aminoadipate aminotransferase: 142332282.
2-Oxoadipate <=> Glutaryl-CoA. 2-Oxoadipate + CoA + NAD+ <=> Glutaryl-CoA + CO2 + NADH + H+ (R01933, EC 1.2.1.-). Catalysed by dihydrolipoyl dehydrogenase: 142333441; 2-oxoglutarate dehydrogenase E2 component (dihydrolipoamide succinyltransferase): 142325124; 2-oxoadipate dehydrogenase E1 component: 142326184.
Glutaryl-CoA <=> Crotonoyl-CoA. Glutaryl-CoA + Electron-transferring flavoprotein <=> Crotonoyl-CoA + Reduced electron-transferring flavoprotein + CO2 (R02488, EC 1.3.8.6). Catalysed by glutaryl-CoA dehydrogenase: 142323389.
L-2-Aminoadipate 6-semialdehyde <=> N6-(L-1,3-Dicarboxypropyl)-L-lysine. N6-(L-1,3-Dicarboxypropyl)-L-lysine + NAD+ + H2O <=> L-Glutamate + L-2-Aminoadipate 6-semialdehyde + NADH + H+ (R02313, EC 1.5.1.9). Catalysed by alpha-aminoadipic semialdehyde synthase: LKRSDH (142329596).
N6-(L-1,3-Dicarboxypropyl)-L-lysine <=> L-Lysine. N6-(L-1,3-Dicarboxypropyl)-L-lysine + NADP+ + H2O <=> L-Lysine + 2-Oxoglutarate + NADPH + H+ (R00716, EC 1.5.1.8). Catalysed by alpha-aminoadipic semialdehyde synthase: LKRSDH.
L-2-Aminoadipate <=> L-2-Aminoadipate 6-semialdehyde. L-2-Aminoadipate 6-semialdehyde + NAD+ + H2O <=> L-2-Aminoadipate + NADH + H+ (R03102, EC 1.2.1.31). Catalysed by aldehyde dehydrogenase family 7 member A1: Aldh7A1.
L-2-Aminoadipate <=> L-2-Aminoadipate 6-semialdehyde. L-2-Aminoadipate 6-semialdehyde + NADP+ + H2O <=> L-2-Aminoadipate + NADPH + H+ (R03103, EC 1.2.1.31). Catalysed by aldehyde dehydrogenase family 7 member A1: Aldh7A1.
S-Adenosyl-L-methionine <=> S-Adenosylmethioninamine. S-Adenosyl-L-methionine + H+ <=> S-Adenosylmethioninamine + CO2 (R00178, EC 4.1.1.50). Catalysed by S-adenosylmethionine decarboxylase: SamDC (142333583).
L-Arginine <=> L-Citrulline. 2 L-Arginine + 4 Oxygen + 3 NADPH + 3 H+ <=> 2 Nitric oxide + 2 L-Citrulline + 3 NADP+ + 4 H2O (R00557, EC 1.14.13.39). Catalysed by nitric-oxide synthase, brain: Nos (142323993).
Propanoyl-CoA <=> (S)-Methylmalonyl-CoA. ATP + Propanoyl-CoA + HCO3- <=> ADP + Orthophosphate + (S)-Methylmalonyl-CoA (R01859, EC 6.4.1.3). Catalysed by propionyl-CoA carboxylase alpha subunit: 142318954; propionyl-CoA carboxylase beta subunit: 142321961.
Isocitrate <=> 2-Oxoglutarate. Isocitrate + NAD+ <=> 2-Oxoglutarate + CO2 + NADH + H+ (R00709, EC 1.1.1.41). Catalysed by isocitrate dehydrogenase (NAD+): 142317875, Idh3a (142318731), Idh3g (142323311), Idh3b (142328689).
Isocitrate <=> Oxalosuccinate. Isocitrate + NADP+ <=> Oxalosuccinate + NADPH + H+ (R01899, EC 1.1.1.42). Catalysed by isocitrate dehydrogenase: Idh (142332083), 142333178.
Oxalosuccinate <=> 2-Oxoglutarate. Oxalosuccinate <=> 2-Oxoglutarate + CO2 (R00268, EC 1.1.1.42). Catalysed by isocitrate dehydrogenase: Idh, 142333178.
(S)-Malate <=> Fumarate. (S)-Malate <=> Fumarate + H2O (R01082, EC 4.2.1.2). Catalysed by fumarate hydratase, class II: 142331362.
D-Glucose 1-phosphate <=> alpha-D-Glucose 6-phosphate (R00959, EC 5.4.2.2). Catalysed by phosphoglucomutase: Pgm1 (142329018); phosphoglucomutase / phosphopentomutase: Pgm2a (142326113).
alpha-D-Glucose 6-phosphate <=> beta-D-Glucose 6-phosphate (R02739, EC 5.1.3.15, 5.3.1.9). Catalysed by glucose-6-phosphate 1-epimerase: 142321966; glucose-6-phosphate isomerase: Pgi (142334173).
beta-D-Glucose 6-phosphate <=> D-Glucono-1,5-lactone 6-phosphate. beta-D-Glucose 6-phosphate + NADP+ <=> D-Glucono-1,5-lactone 6-phosphate + NADPH + H+ (R02736, EC 1.1.1.363, 1.1.1.49). Catalysed by glucose-6-phosphate 1-dehydrogenase: Zw (142323565).
D-Glucono-1,5-lactone 6-phosphate <=> 6-Phospho-D-gluconate. D-Glucono-1,5-lactone 6-phosphate + H2O <=> 6-Phospho-D-gluconate (R02035, EC 3.1.1.31). Catalysed by 6-phosphogluconolactonase: Pgls (142329057).
6-Phospho-D-gluconate <=> D-Ribulose 5-phosphate. 6-Phospho-D-gluconate + NADP+ <=> D-Ribulose 5-phosphate + CO2 + NADPH + H+ (R01528, EC 1.1.1.44). Catalysed by 6-phosphogluconate dehydrogenase: Pgd (142318968).
6-Phospho-D-gluconate <=> D-Ribulose 5-phosphate. 6-Phospho-D-gluconate + NAD+ <=> D-Ribulose 5-phosphate + CO2 + NADH + H+ (R10221, EC 1.1.1.343). Catalysed by 6-phosphogluconate dehydrogenase: Pgd.
beta-D-Glucose 6-phosphate <=> D-Glucono-1,5-lactone 6-phosphate. beta-D-Glucose 6-phosphate + NAD+ <=> D-Glucono-1,5-lactone 6-phosphate + NADH + H+ (R10907, EC 1.1.1.363). Catalysed by glucose-6-phosphate 1-dehydrogenase: Zw.
alpha-D-Glucose 6-phosphate <=> beta-D-Fructose 6-phosphate (R02740, EC 5.3.1.9). Catalysed by glucose-6-phosphate isomerase: Pgi.
alpha-D-Glucose 6-phosphate <=> D-Fructose 6-phosphate (R13199, EC 5.3.1.9). Catalysed by glucose-6-phosphate isomerase: Pgi.
D-Glucose 1-phosphate <=> D-Glucose 6-phosphate (R08639, EC 5.4.2.2). Catalysed by phosphoglucomutase: Pgm1.
D-Glucose 6-phosphate <=> D-Glucose. ATP + D-Glucose <=> ADP + D-Glucose 6-phosphate (R00299, EC 2.7.1.1). Catalysed by hexokinase: 142321671, Hex-A (142324906).
D-Glucose 6-phosphate <=> D-Glucose. D-Glucose 6-phosphate + H2O <=> D-Glucose + Orthophosphate (R00303, EC 3.1.3.9). Catalysed by glucose-6-phosphatase: G6P (142323585).
D-Glucose 6-phosphate <=> D-Fructose 6-phosphate (R00771, EC 5.3.1.9). Catalysed by glucose-6-phosphate isomerase: Pgi.
D-Glucose 6-phosphate <=> 1D-myo-Inositol 3-phosphate (R07324, EC 5.5.1.4). Catalysed by myo-inositol-1-phosphate synthase: Inos (142332562).
Starch <=> D-Glucose 1-phosphate. Starch + Orthophosphate <=> Amylose + D-Glucose 1-phosphate (R02111, EC 2.4.1.1). Catalysed by glycogen phosphorylase: Glyp (142327088); glycogen debranching enzyme: 142324285.
Starch <=> Maltose + Dextrin. Starch <=> Dextrin + Maltose (R02112, EC 3.2.1.1). Catalysed by alpha-amylase: 142321912.
Maltodextrin <=> Maltose. Maltodextrin + H2O <=> Maltose (R11262, EC 3.2.1.1). Catalysed by alpha-amylase: 142321912.
Succinate <=> Succinyl-CoA. GTP + Succinate + CoA <=> GDP + Orthophosphate + Succinyl-CoA (R00432, EC 6.2.1.4). Catalysed by succinyl-CoA synthetase alpha subunit: Scsalpha1 (142325097); succinyl-CoA synthetase beta subunit: ScsbetaG (142323561), ScsbetaA (142332722).
Succinate <=> Succinyl-CoA. ITP + Succinate + CoA <=> IDP + Orthophosphate + Succinyl-CoA (R00727, EC 6.2.1.4). Catalysed by succinyl-CoA synthetase alpha subunit: Scsalpha1; succinyl-CoA synthetase beta subunit: ScsbetaG, ScsbetaA.
Succinate <=> Fumarate. Quinone + Succinate <=> Hydroquinone + Fumarate (R02164, EC 1.3.5.1). Catalysed by succinate dehydrogenase (ubiquinone) flavoprotein subunit: SdhA (142331094); succinate dehydrogenase (ubiquinone) cytochrome b560 subunit: 142327510; succinate dehydrogenase (ubiquinone) membrane anchor subunit: SdhD (142324759).
L-Threonine <=> Glycine. L-Threonine <=> Glycine + Acetaldehyde (R00751, EC 4.1.2.48). Catalysed by threonine aldolase: 142329673.
L-Threonine <=> 2-Oxobutanoate. L-Threonine <=> 2-Oxobutanoate + Ammonia (R00996, EC 4.3.1.19). Catalysed by threonine dehydratase: Srr; L-serine/L-threonine ammonia-lyase: 142323321.
Fe-coproporphyrin III <=> Coproporphyrin III. Fe-coproporphyrin III + 2 H+ <=> Coproporphyrin III + Fe2+ (R11329, EC 4.99.1.9). Catalysed by protoporphyrin/coproporphyrin ferrochelatase: FeCH.
Aminofructose 6-phosphate <=> Iminoerythrose 4-phosphate. Aminofructose 6-phosphate + D-Ribose 5-phosphate <=> Iminoerythrose 4-phosphate + Sedoheptulose 7-phosphate (R06590, EC 2.2.1.1). Catalysed by transketolase: 142329559.
AMP <=> ADP. ATP + AMP <=> 2 ADP (R00127, EC 2.7.4.3). Catalysed by adenylate kinase: Ak2 (142321478); adenylate kinase: Ak6 (142320912).
AMP <=> IMP. AMP + H2O <=> IMP + Ammonia (R00181, EC 3.5.4.6). Catalysed by AMP deaminase: AMPdeam (142325547), 142325728.
IMP <=> 1-(5'-Phosphoribosyl)-5-formamido-4-imidazolecarboxamide. IMP + H2O <=> 1-(5'-Phosphoribosyl)-5-formamido-4-imidazolecarboxamide (R01127, EC 3.5.4.10). Catalysed by phosphoribosylaminoimidazolecarboxamide formyltransferase / IMP cyclohydrolase: 142330548.
Xanthosine 5'-phosphate <=> Xanthosine. Xanthosine 5'-phosphate + H2O <=> Xanthosine + Orthophosphate (R02719, EC 3.1.3.5). Catalysed by 5'-nucleotidase: Nt5b (142324922), 142331669.
Xanthosine <=> Xanthine. Xanthosine + Orthophosphate <=> Xanthine + alpha-D-Ribose 1-phosphate (R02297, EC 2.4.2.1). Catalysed by purine-nucleoside phosphorylase: 142326465.
AMP <=> ADP. Nucleoside triphosphate + AMP <=> NDP + ADP (R00333, EC 2.7.4.10). Catalysed by nucleoside-triphosphate--adenylate kinase: Ak3 (142327001).
L-Asparagine <=> L-Aspartate. L-Asparagine + H2O <=> L-Aspartate + Ammonia (R00485, EC 3.5.1.1). Catalysed by L-asparaginase / beta-aspartyl-peptidase: 142321877.
Sulfate <=> Adenylyl sulfate. ATP + Sulfate <=> Diphosphate + Adenylyl sulfate (R00529, EC 2.7.7.4). Catalysed by 3'-phosphoadenosine 5'-phosphosulfate synthase: Papss (142331793).
L-Asparagine <=> L-Aspartate. ATP + L-Aspartate + L-Glutamine + H2O <=> AMP + Diphosphate + L-Asparagine + L-Glutamate (R00578, EC 6.3.5.4). Catalysed by asparagine synthase (glutamine-hydrolysing): AsnS (142318735).
N-Acetylornithine <=> L-Ornithine. N-Acetylornithine + H2O <=> Acetate + L-Ornithine (R00669, EC 3.5.1.14). Catalysed by aminoacylase: 142332878.
(S)-Lactate <=> Pyruvate. (S)-Lactate + NAD+ <=> Pyruvate + NADH + H+ (R00703, EC 1.1.1.27). Catalysed by L-lactate dehydrogenase: Ldh (142329578).
Ethanol <=> Acetaldehyde. Ethanol + NADP+ <=> Acetaldehyde + NADPH + H+ (R00746, EC 1.1.1.2). Catalysed by alcohol dehydrogenase (NADP+): 142325043, 142325186, 142329252.
Ethanol <=> Acetaldehyde. Ethanol + NAD+ <=> Acetaldehyde + NADH + H+ (R00754, EC 1.1.1.1). Catalysed by S-(hydroxymethyl)glutathione dehydrogenase / alcohol dehydrogenase: Fdh (142330125).
5-Phosphoribosylamine <=> 5-Phospho-alpha-D-ribose 1-diphosphate. 5-Phosphoribosylamine + Diphosphate + L-Glutamate <=> L-Glutamine + 5-Phospho-alpha-D-ribose 1-diphosphate + H2O (R01072, EC 2.4.2.14). Catalysed by amidophosphoribosyltransferase: 142328135.
L-Leucine <=> 4-Methyl-2-oxopentanoate. L-Leucine + 2-Oxoglutarate <=> 4-Methyl-2-oxopentanoate + L-Glutamate (R01090, EC 2.6.1.42). Catalysed by branched-chain amino acid aminotransferase: Bcat.
Butanoyl-CoA <=> Crotonoyl-CoA. Butanoyl-CoA + FAD <=> FADH2 + Crotonoyl-CoA (R01175, EC 1.3.8.1, 1.3.8.7). Catalysed by butyryl-CoA dehydrogenase: Arc42 (142323101), 142334221; acyl-CoA dehydrogenase: Mcad (142329588); short-chain 2-methylacyl-CoA dehydrogenase: 142324793.
alpha-D-Glucose <=> beta-D-Glucose (R01602, EC 5.1.3.3). Catalysed by aldose 1-epimerase: 142319918.
beta-D-Glucose <=> beta-D-Glucose 6-phosphate. ATP + beta-D-Glucose <=> ADP + beta-D-Glucose 6-phosphate (R01600, EC 2.7.1.1). Catalysed by hexokinase: 142321671, Hex-A.
beta-D-Glucose <=> beta-D-Glucose 6-phosphate. beta-D-Glucose + ADP <=> beta-D-Glucose 6-phosphate + AMP (R09086, EC 2.7.1.147). Catalysed by ADP-dependent glucokinase: 142331043.
alpha-D-Glucose <=> alpha-D-Glucose 6-phosphate. ATP + alpha-D-Glucose <=> ADP + alpha-D-Glucose 6-phosphate (R01786, EC 2.7.1.1). Catalysed by hexokinase: 142321671, Hex-A.
(S)-3-Hydroxybutanoyl-CoA <=> Acetoacetyl-CoA. (S)-3-Hydroxybutanoyl-CoA + NAD+ <=> Acetoacetyl-CoA + NADH + H+ (R01975, EC 1.1.1.35). Catalysed by 3-hydroxyacyl-CoA dehydrogenase: 142331420.
2-Hexaprenyl-3-methyl-5-hydroxy-6-methoxy-1,4-benzoquinone <=> Ubiquinone-6. 2-Hexaprenyl-3-methyl-5-hydroxy-6-methoxy-1,4-benzoquinone + S-Adenosyl-L-methionine <=> Ubiquinone-6 + S-Adenosyl-L-homocysteine (R02175, EC 2.1.1.64). Catalysed by polyprenyldihydroxybenzoate methyltransferase / 3-demethylubiquinol 3-O-methyltransferase: Coq3.
Bilirubin <=> Bilirubin beta-diglucuronide. 2 UDP-glucuronate + Bilirubin <=> 2 UDP + Bilirubin beta-diglucuronide (R02389, EC 2.4.1.17). Catalysed by glucuronosyltransferase: 142322350, 142322947, 142324411.
(S)-3-Hydroxybutanoyl-CoA <=> Crotonoyl-CoA. (S)-3-Hydroxybutanoyl-CoA <=> Crotonoyl-CoA + H2O (R03026, EC 4.2.1.17). Catalysed by enoyl-CoA hydratase: Echs1 (142326285); enoyl-CoA hydratase / long-chain 3-hydroxyacyl-CoA dehydrogenase: Mtpalpha (142319782).
(S)-2-Methylbutanoyl-CoA <=> 2-Methylbut-2-enoyl-CoA. (S)-2-Methylbutanoyl-CoA + Acceptor <=> 2-Methylbut-2-enoyl-CoA + Reduced acceptor (R03172, EC 1.3.8.1, 1.3.8.5, 1.3.8.7). Catalysed by butyryl-CoA dehydrogenase: Arc42, 142334221; acyl-CoA dehydrogenase: Mcad; short-chain 2-methylacyl-CoA dehydrogenase: 142324793.
Links (S)-2-Methylbutanoyl-CoA and CoA. (S)-2-Methylbutanoyl-CoA + Enzyme N6-(dihydrolipoyl)lysine <=> CoA + [Dihydrolipoyllysine-residue (2-methylpropanoyl)transferase] S-(2-methylbutanoyl)dihydrolipoyllysine (R03174, EC 2.3.1.168). Catalysed by 2-oxoisovalerate dehydrogenase E2 component (dihydrolipoyl transacylase): Dbct (142327513).
(2E,6E)-Farnesol <=> 2-trans,6-trans-Farnesal. (2E,6E)-Farnesol + NADP+ <=> 2-trans,6-trans-Farnesal + NADPH + H+ (R03264, EC 1.1.1.216). Catalysed by NADP+-dependent farnesol dehydrogenase: 142317923, 142334486.
5-Phosphoribosylamine <=> 5'-Phosphoribosylglycinamide. ATP + 5-Phosphoribosylamine + Glycine <=> ADP + Orthophosphate + 5'-Phosphoribosylglycinamide (R04144, EC 6.3.4.13). Catalysed by phosphoribosylamine--glycine ligase / phosphoribosylglycinamide formyltransferase / phosphoribosylformylglycinamidine cyclo-ligase: Gart (142333869).
5'-Phosphoribosylglycinamide <=> 5'-Phosphoribosyl-N-formylglycinamide. 10-Formyltetrahydrofolate + 5'-Phosphoribosylglycinamide <=> Tetrahydrofolate + 5'-Phosphoribosyl-N-formylglycinamide (R04325, EC 2.1.2.2). Catalysed by phosphoribosylamine--glycine ligase / phosphoribosylglycinamide formyltransferase / phosphoribosylformylglycinamidine cyclo-ligase: Gart.
5'-Phosphoribosyl-N-formylglycinamide <=> 2-(Formamido)-N1-(5'-phosphoribosyl)acetamidine. ATP + 5'-Phosphoribosyl-N-formylglycinamide + L-Glutamine + H2O <=> ADP + Orthophosphate + 2-(Formamido)-N1-(5'-phosphoribosyl)acetamidine + L-Glutamate (R04463, EC 6.3.5.3). Catalysed by phosphoribosylformylglycinamidine synthase: Pfas (142332586).
2-(Formamido)-N1-(5'-phosphoribosyl)acetamidine <=> Aminoimidazole ribotide. ATP + 2-(Formamido)-N1-(5'-phosphoribosyl)acetamidine <=> ADP + Orthophosphate + Aminoimidazole ribotide (R04208, EC 6.3.3.1). Catalysed by phosphoribosylamine--glycine ligase / phosphoribosylglycinamide formyltransferase / phosphoribosylformylglycinamidine cyclo-ligase: Gart.
1-(5-Phospho-D-ribosyl)-5-amino-4-imidazolecarboxylate <=> Aminoimidazole ribotide. 1-(5-Phospho-D-ribosyl)-5-amino-4-imidazolecarboxylate <=> Aminoimidazole ribotide + CO2 (R04209, EC 4.1.1.21). Catalysed by phosphoribosylaminoimidazole carboxylase / phosphoribosylaminoimidazole-succinocarboxamide synthase: Paics (142328136).
1-(5-Phospho-D-ribosyl)-5-amino-4-imidazolecarboxylate <=> 1-(5'-Phosphoribosyl)-5-amino-4-(N-succinocarboxamide)-imidazole. ATP + 1-(5-Phospho-D-ribosyl)-5-amino-4-imidazolecarboxylate + L-Aspartate <=> ADP + Orthophosphate + 1-(5'-Phosphoribosyl)-5-amino-4-(N-succinocarboxamide)-imidazole (R04591, EC 6.3.2.6). Catalysed by phosphoribosylaminoimidazole carboxylase / phosphoribosylaminoimidazole-succinocarboxamide synthase: Paics.
1-(5'-Phosphoribosyl)-5-amino-4-(N-succinocarboxamide)-imidazole <=> 1-(5'-Phosphoribosyl)-5-amino-4-imidazolecarboxamide. 1-(5'-Phosphoribosyl)-5-amino-4-(N-succinocarboxamide)-imidazole <=> Fumarate + 1-(5'-Phosphoribosyl)-5-amino-4-imidazolecarboxamide (R04559, EC 4.3.2.2). Catalysed by adenylosuccinate lyase: Adsl (142330609).
1-(5'-Phosphoribosyl)-5-amino-4-imidazolecarboxamide <=> 1-(5'-Phosphoribosyl)-5-formamido-4-imidazolecarboxamide. 10-Formyltetrahydrofolate + 1-(5'-Phosphoribosyl)-5-amino-4-imidazolecarboxamide <=> Tetrahydrofolate + 1-(5'-Phosphoribosyl)-5-formamido-4-imidazolecarboxamide (R04560, EC 2.1.2.3). Catalysed by phosphoribosylaminoimidazolecarboxamide formyltransferase / IMP cyclohydrolase: 142330548.
(2S,3S)-3-Hydroxy-2-methylbutanoyl-CoA <=> 2-Methylacetoacetyl-CoA. (2S,3S)-3-Hydroxy-2-methylbutanoyl-CoA + NAD+ <=> 2-Methylacetoacetyl-CoA + NADH + H+ (R04203, EC 1.1.1.178, 1.1.1.35). Catalysed by 3-hydroxyacyl-CoA dehydrogenase: 142331420; 3-hydroxyacyl-CoA dehydrogenase / 3-hydroxy-2-methylbutyryl-CoA dehydrogenase: scu (142327319).
(2S,3S)-3-Hydroxy-2-methylbutanoyl-CoA <=> 2-Methylbut-2-enoyl-CoA. (2S,3S)-3-Hydroxy-2-methylbutanoyl-CoA <=> 2-Methylbut-2-enoyl-CoA + H2O (R04204, EC 4.2.1.17). Catalysed by enoyl-CoA hydratase: Echs1; enoyl-CoA hydratase / long-chain 3-hydroxyacyl-CoA dehydrogenase: Mtpalpha.
Lathosterol <=> 7-Dehydrocholesterol. Lathosterol + 2 Ferrocytochrome b5 + Oxygen + 2 H+ <=> 7-Dehydrocholesterol + 2 Ferricytochrome b5 + 2 H2O (R07215, EC 1.14.19.20). Catalysed by Delta7-sterol 5-desaturase: 142318230.
1,7-Dimethylxanthine <=> 1,7-Dimethyluric acid. 1,7-Dimethylxanthine + Oxygen + H2O <=> 1,7-Dimethyluric acid + Hydrogen peroxide (R07977, EC 1.17.3.2). Catalysed by xanthine dehydrogenase/oxidase: 142317477, ry (142326145).
alpha-D-Glucose <=> alpha-D-Glucose 6-phosphate. alpha-D-Glucose + ADP <=> alpha-D-Glucose 6-phosphate + AMP (R09085, EC 2.7.1.147). Catalysed by ADP-dependent glucokinase: 142331043.
Very-long-chain (3R)-3-hydroxyacyl-CoA <=> Very-long-chain 3-oxoacyl-CoA. Very-long-chain (3R)-3-hydroxyacyl-CoA + NADP+ <=> Very-long-chain 3-oxoacyl-CoA + NADPH + H+ (R10826, EC 1.1.1.330). Catalysed by 17beta-estradiol 17-dehydrogenase / very-long-chain 3-oxoacyl-CoA reductase: 142323130, 142327049.
Very-long-chain (3R)-3-hydroxyacyl-CoA <=> Very-long-chain trans-2,3-dehydroacyl-CoA. Very-long-chain (3R)-3-hydroxyacyl-CoA <=> Very-long-chain trans-2,3-dehydroacyl-CoA + H2O (R10827, EC 4.2.1.134). Catalysed by very-long-chain (3R)-3-hydroxyacyl-CoA dehydratase: Hacd2 (142324694), Hacd1 (142332899).
Very-long-chain trans-2,3-dehydroacyl-CoA <=> Very-long-chain acyl-CoA. Very-long-chain acyl-CoA + NADP+ <=> Very-long-chain trans-2,3-dehydroacyl-CoA + NADPH + H+ (R10828, EC 1.3.1.93). Catalysed by very-long-chain enoyl-CoA reductase: Sc2 (142322281).
UDP-glucose <=> D-Glucose 1-phosphate. UTP + D-Glucose 1-phosphate <=> Diphosphate + UDP-glucose (R00289, EC 2.7.7.9). Catalysed by UTP--glucose-1-phosphate uridylyltransferase: UGP (142328197).
UDP-glucose <=> Amylose. UDP-glucose + Amylose <=> UDP + Amylose (R00292, EC 2.4.1.11). Catalysed by glycogen synthase: Glys (142323332).
D-Fructose <=> D-Fructose 6-phosphate. ATP + D-Fructose <=> ADP + D-Fructose 6-phosphate (R00760, EC 2.7.1.1). Catalysed by hexokinase: 142321671, Hex-A.
Sucrose <=> D-Fructose. Sucrose + H2O <=> D-Fructose + D-Glucose (R00801, EC 3.2.1.20). Catalysed by lysosomal alpha-glucosidase: 142319656.
UDP-glucose <=> alpha,alpha'-Trehalose 6-phosphate. UDP-glucose + alpha-D-Glucose 6-phosphate <=> UDP + alpha,alpha'-Trehalose 6-phosphate (R02737, EC 2.4.1.15). Catalysed by trehalose 6-phosphate synthase/phosphatase: 142322217, Tps1 (142327064).
alpha,alpha'-Trehalose 6-phosphate <=> alpha,alpha-Trehalose. alpha,alpha'-Trehalose 6-phosphate + H2O <=> alpha,alpha-Trehalose + Orthophosphate (R02778, EC 3.1.3.12). Catalysed by trehalose 6-phosphate synthase/phosphatase: 142322217, Tps1.
(S)-3-Methyl-2-oxopentanoic acid + Enzyme N6-(lipoyl)lysine <=> [Dihydrolipoyllysine-residue (2-methylpropanoyl)transferase] S-(2-methylbutanoyl)dihydrolipoyllysine + CO2 (R04225, EC 1.2.4.4). Catalysed by 2-oxoisovalerate dehydrogenase E1 component subunit alpha: BckdhA (142328081); 2-oxoisovalerate dehydrogenase E1 component subunit beta: BckdhB (142329775).
Episterol + 2 Ferrocytochrome b5 + Oxygen + 2 H+ <=> 5,7,24(28)-Ergostatrienol + 2 Ferricytochrome b5 + 2 H2O (R07505). Catalysed by Delta7-sterol 5-desaturase: 142318230.
Enzyme N6-(dihydrolipoyl)lysine + NAD+ <=> Enzyme N6-(lipoyl)lysine + NADH + H+ (R07618, EC 1.8.1.4). Catalysed by dihydrolipoyl dehydrogenase: 142333441.

Other genes on the map
142327077: Golgi-resident PAP phosphatase [K15759; EC 3.1.3.7]

Modules complete in this genome
C10-C20 isoprenoid biosynthesis, non-plant eukaryotes (M00367)
C5 isoprenoid biosynthesis, mevalonate pathway (M00095)
Heme biosynthesis, animals and fungi, glycine => heme (M00868)
